1574262.0 (lanl/friendlyNets): Biotin metabolism
Organism: Sutterella sp. KLE1602
3 reactions.
The model file names no subsystems; reactions are grouped by the subsystem or pathway that their identifiers have in BiGG, VMH, KEGG or MetaCyc, so a group may be only a fragment of its pathway.

1. pimelyl-[acyl-carrier protein] methyl ester hydrolase, EC 3.1.1.85
   H2O + O-[S-(6-methoxycarbonylhexanoyl)pantetheine-4'-phosphoryl]-L-serine(1-) residue -> Methanol + 7-Hydroxy-7-oxoheptanoyl-[acyl-carrier protein]  (cytosol)

2. RXN-11484, EC 2.3.1.47
   L-Alanine + H+ + 7-Hydroxy-7-oxoheptanoyl-[acyl-carrier protein] -> CO2 + 8-Amino-7-oxononanoate + ACP  (cytosol)

3. S-Adenosyl-L-methionine:8-amino-7-oxononanoate aminotransferase, EC 2.6.1.62
   8-Amino-7-oxononanoate + S-Adenosyl-L-methionine -> 7-8-Diaminononanoate + S-Adenosyl-4-methylthio-2-oxobutanoate  (cytosol)